Nitrogen cycle - Chitinimonas koreensis
KEGG pathway cks01310
Organism: Chitinimonas koreensis (Prokaryotes > Bacteria > Betaproteobacteria > Chitinimonas)
The steps and any description are KEGG's general ones. This genome's genes are matched to them by orthology.
Class: Pathway map

Assimilatory nitrate reduction, nitrate => ammonia (module M00531, complete in this genome):
(1) Nitrate => Nitrite. Nitrite + Acceptor + H2O <=> Nitrate + Reduced acceptor (R00798, EC 1.7.99.-). Catalysed by nitrate reductase / nitrite oxidoreductase, alpha subunit: H9L41_14855; nitrate reductase / nitrite oxidoreductase, beta subunit: narH (H9L41_14850); assimilatory nitrate reductase catalytic subunit: H9L41_05685; nitrate reductase gamma subunit: narI (H9L41_14840).
(2) Nitrite => Ammonia. Ammonia + 3 NAD+ + 2 H2O <=> Nitrite + 3 NADH + 3 H+ (R00787, EC 1.7.1.4). Catalysed by nitrite reductase [NAD(P)H] small subunit: nirD (H9L41_05690); nitrite reductase [NAD(P)H] large subunit: H9L41_05695. Alternatively: Ammonia + 3 NADP+ + 2 H2O <=> Nitrite + 3 NADPH + 3 H+ (R00789, EC 1.7.1.4). Catalysed by nitrite reductase [NAD(P)H] small subunit: nirD; nitrite reductase [NAD(P)H] large subunit: H9L41_05695.

Further reactions:
* Nitrate => Nitrite. Nitrate + Hydroquinone <=> Nitrite + Quinone + H2O (R09497, EC 1.7.5.1). Catalysed by nitrate reductase / nitrite oxidoreductase, alpha subunit: H9L41_14855; nitrate reductase / nitrite oxidoreductase, beta subunit: narH; nitrate reductase gamma subunit: narI.

Modules complete in this genome:
* Assimilatory nitrate reduction, nitrate => ammonia (M00531)
